One subsystem of Achromobacter xylosoxidans GCA_001299195.1 (cristalzucsd/Achromobacter_xylosoxidans), a genome-scale metabolic model of Achromobacter xylosoxidans: 10 reactions and 13 genes.
The model file names no subsystems; reactions are grouped by the subsystem or pathway that their identifiers have in BiGG, VMH, KEGG or MetaCyc, so a group may be only a fragment of its pathway.

reaction | equation | compartment | EC | gene rule | PMID
Acetyl-CoA synthetase | Acetate + ATP + CoA -> Acetyl-CoA + Diphosphate + AMP | cytoplasm | 6.2.1.1 | G_CUI85239__46__1 or G_CUJ46944__46__1 or G_CUJ11583__46__1 or G_CUI77890__46__1 | -
Acetaldehyde dehydrogenase (acetylating) | NAD+ + CoA + Acetaldehyde <-> H+ + Acetyl-CoA + NADH | cytoplasm | 1.2.1.10 | G_CUI72085__46__1 | -
Phosphotransacetylase | Acetyl-CoA + Phosphate <-> Acetyl phosphate + CoA | cytoplasm | 2.3.1.8 | G_CUJ10687__46__1 or G_CUJ16377__46__1 or G_CUJ16377__46__1 or G_CUJ10687__46__1 or G_CUJ16377__46__1 or G_CUJ16377__46__1 | -
Acetate kinase | Acetate + ATP <-> Acetyl phosphate + ADP | cytoplasm | 2.7.2.15, 2.7.2.1 | G_CUJ16596__46__1 or G_CUJ16596__46__1 | -
Pyruvate synthase | 2 Flavodoxin semi oxidized + Pyruvate + CoA <-> 2 Flavodoxin reduced + H+ + Acetyl-CoA + CO2 | cytoplasm | - | - | -
Alcohol dehydrogenase (ethanol) | NAD+ + Ethanol <-> H+ + NADH + Acetaldehyde | cytoplasm | 1.1.1.71, 1.1.1.1 | G_CUI72085__46__1 or G_CUJ17987__46__1 or G_CUI49616__46__1 | -
Oxaloacetate decarboxylase | H+ + Oxaloacetate -> Pyruvate + CO2 | cytoplasm | 4.1.1.3, 1.1.1.38, 1.1.1.40 | G_CUJ36993__46__1 | -
Pyruvate formate lyase | Pyruvate + CoA -> Acetyl-CoA + Formate | cytoplasm | 2.3.1.54 | - | -
Formate-hydrogen lyase | H+ + Formate -> Hydrogen + CO2 | cytoplasm | - | G_CUI87131__46__1 | - Closed in the default model.
D-lactate dehydrogenase | NAD+ + D-Lactate <-> H+ + Pyruvate + NADH | cytoplasm | 1.1.1.28 | G_CUI77648__46__1 | -

Subsystem: Pyruvate metabolism